Cardiolipin Biosynthesis CL(i-13:0/16:0/18:2(9Z,11Z)/i-22:0) (SMP0235456)

Organism: Homo sapiens
Category: Metabolite Pathway / Metabolic

Summary:
Cardiolipin (CL) is an important component of the inner mitochondrial membrane where it constitutes about 20% of the total lipid composition. It is essential for the optimal function of numerous enzymes that are involved in mitochondrial energy metabolism (Wikipedia). Cardiolipin biosynthesis occurs mainly in the mitochondria, but there also exists an alternative synthesis route for CDP-diacylglycerol that takes place in the endoplasmic reticulum. This second route may supplement this pathway. All membrane-localized enzymes are coloured dark green in the image. First, dihydroxyacetone phosphate (or glycerone phosphate) from glycolysis is used by the cytosolic enzyme glycerol-3-phosphate dehydrogenase [NAD(+)] to synthesize sn-glycerol 3-phosphate. Second, the mitochondrial outer membrane enzyme glycerol-3-phosphate acyltransferase esterifies an acyl-group to the sn-1 position of sn-glycerol 3-phosphate to form 1-acyl-sn-glycerol 3-phosphate (lysophosphatidic acid or LPA). Third, the enzyme 1-acyl-sn-glycerol-3-phosphate acyltransferase converts LPA into phosphatidic acid (PA or 1,2-diacyl-sn-glycerol 3-phosphate) by esterifying an acyl-group to the sn-2 position of the glycerol backbone. PA is then transferred to the inner mitochondrial membrane to continue cardiolipin synthesis. Fourth, magnesium-dependent phosphatidate cytidylyltransferase catalyzes the conversion of PA into CDP-diacylglycerol. Fifth, CDP-diacylglycerol--glycerol-3-phosphate 3-phosphatidyltransferase synthesizes phosphatidylglycerophosphate (PGP). Sixth, phosphatidylglycerophosphatase and protein-tyrosine phosphatase dephosphorylates PGP to form phosphatidylglycerol (PG). Last, cardiolipin synthase catalyzes the synthesis of cardiolipin by transferring a phosphatidyl group from a second CDP-diacylglycerol to PG. It requires a divalent metal cation cofactor.

Reactions among these elements:
1. Dihydroxyacetone phosphate + NADH => Glycerol 3-phosphate + NAD; catalyst: Glycerol-3-phosphate dehydrogenase [NAD(+)], cytoplasmic (GPD1)
2. Isotridecanoyl-CoA + Glycerol 3-phosphate => Coenzyme A + LysoPA(i-13:0/0:0); catalyst: Glycerol-3-phosphate acyltransferase (GPAM)

Proteins:
Glycerol-3-phosphate dehydrogenase [NAD(+)], cytoplasmic (GPD1, P21695); 1-Acyl-sn-glycerol-3-phosphate acyltransferase epsilon (AGPAT5, Q9NUQ2); Phosphatidate cytidylyltransferase 2 (CDS2, O95674); CDP-diacylglycerol--glycerol-3-phosphate 3-phosphatidyltransferase, mitochondrial (PGS1, Q32NB8); Phosphatidylglycerophosphatase and protein-tyrosine phosphatase 1 (PTPMT1, Q8WUK0); Cardiolipin synthase (CRLS1, Q9UJA2); Glycerol-3-phosphate acyltransferase

Genes in the diagram:
GPAM

Metabolites:
CDP-DG(18:2(9Z,11Z)/i-22:0); Coenzyme A; Cytidine monophosphate; Cytidine triphosphate; Dihydroxyacetone phosphate; Glycerol 3-phosphate; Hydrogen Ion; Isotridecanoyl-CoA; LysoPA(i-13:0/0:0); NAD; NADH; PG(16:0/16:0); Phosphate; Pyrophosphate; Water

References:
PMID 16678169, PMID 21173190, PMID 22409430, PMID 16460752, PMID 24549054, PMID 7772607, PMID 14702039, PMID 17974005